Reactions with no subsystem in an organism or community that the file does not name (part 2 of 3)
Subsystem of S47_minglc_871_04-11-2021 (andreas-wagner-uzh/community-assembly-2022), a genome-scale metabolic model of an organism or community that the file does not name. It holds 742 reactions.

- ATP + 4c2me => 2-phospho-4-(cytidine 5'-diphospho)-2-C-methyl-D-erythritol + ADP + H+ in the cytosol. ijo1366_ECOLI_252_CDPMEK, no gene assigned.
- 2-phospho-4-(cytidine 5'-diphospho)-2-C-methyl-D-erythritol => CMP + 2mecdp in the cytosol. ijo1366_ECOLI_171_MECDPS, no gene assigned.
- H+ + 2 flxr + 2mecdp => H2O + 2 flxso + h2mb4p in the cytosol. 2C-methyl-D-erythritol 2,4 cyclodiphosphate dehydratase, no gene assigned.
- NADPH + 2 flxso => NADP + H+ + 2 flxr in the cytosol. Flavodoxin reductase (NADPH), no gene assigned.
- ATP + 2 H+ + 2 flxr => H2O + dATP + 2 flxso in the cytosol. Ribonucleoside-triphosphate reductase (ATP) (flavodoxin), no gene assigned.
- H2O + H+ + dATP => NH3 + ditp in the cytosol. ijo1366_ECOLI_665_DATPHs, no gene assigned.
- CTP + 2 H+ + 2 flxr => H2O + dCTP + 2 flxso in the cytosol. Ribonucleoside-triphosphate reductase (CTP) (flavodoxin), no gene assigned.
- H2O + H+ + dCTP => dutp + NH3 in the cytosol. ijo1366_ECOLI_673_DCTPD, no gene assigned.
- H2O + dCTP => PPi + H+ + dcmp in the cytosol. ijo1366_ECOLI_674_NTPP3, no gene assigned.
- ATP + dcmp <=> ADP + dcdp in the cytosol. ijo1366_ECOLI_468_CYTK2, no gene assigned.
- GTP + 2 H+ + 2 flxr => H2O + dGTP + 2 flxso in the cytosol. Ribonucleoside-triphosphate reductase (GTP) (flavodoxin), no gene assigned.
- H2O + dGTP => Deoxyguanosine + Triphosphate in the cytosol. ijo1366_R01856, no gene assigned.
- Phosphate + Deoxyguanosine <=> gua + deoxyribose-1-phosphate in the cytosol. ijo1366_ECOLI_683_PUNP4, no gene assigned.
- H2O + H+ + gua => xan + NH3 in the cytosol. ijo1366_ECOLI_868_GUAD, no gene assigned.
- PRPP + xan => PPi + xmp in the cytosol. ijo1366_ECOLI_1128_XPPT, no gene assigned.
- H2O + ATP + L-Glutamine + xmp => PPi + AMP + L-Glutamate + 2 H+ + GMP in the cytosol. ijo1366_ECOLI_498_GMPS2, no gene assigned.
- 2-Oxoglutarate + L-Alanine <=> Pyruvate + L-Glutamate in the cytosol. ijo1366_ECOLI_365_ALATA_L, no gene assigned.
- CoA + Pyruvate => Acetyl-CoA + for in the cytosol. ijo1366_ECOLI_634_PFL, no gene assigned.
- Acetyl-CoA + gam1p => CoA + H+ + acgam1p in the cytosol. ijo1366_ECOLI_296_G1PACT, no gene assigned.
- UTP + H+ + acgam1p => PPi + uacgam in the cytosol. ijo1366_ECOLI_314_UAGDP, no gene assigned.
- uacgam + Phosphoenolpyruvate => Phosphate + uaccg in the cytosol. ijo1366_ECOLI_1119_UAGCVT, no gene assigned.
- uacgam <=> uacmam in the cytosol. ijo1366_ECOLI_1158_UAG2E, no gene assigned.
- H2O + 2 NAD + uacmam => 2 NADH + 3 H+ + uacmamu in the cytosol. ijo1366_ECOLI_932_UACMAMO, no gene assigned.
- uacgam + uagmda => udp + H+ + uaagmda in the cytosol. ijo1366_ECOLI_1156_UAGPT3, no gene assigned.
- uacgam + 3hmrsACP <=> ACP + u3aga in the cytosol. ijo1366_ECOLI_206_UAGAAT, no gene assigned.
- ATP + ACP + Decanoate => PPi + AMP + Decanoyl-ACP in the cytosol. ijo1366_ECOLI_327_AACPS8, no gene assigned.
- H+ + Malonyl-acyl-carrierprotein- + Decanoyl-ACP => CO2 + ACP + 3oddecACP in the cytosol. ijo1366_ECOLI_667_3OAS120, no gene assigned.
- Malonyl-CoA + ACP <=> CoA + Malonyl-acyl-carrierprotein- in the cytosol. ijo1366_ECOLI_336_MCOATA, no gene assigned.
- H+ + Malonyl-acyl-carrierprotein- + Cis-dodec-5-enoyl-[acyl-carrier protein] (n-C12:1) => 3-oxo-cis-myristol-7-eoyl-[acyl-carrier protein] + CO2 + ACP in the cytosol. ijo1366_ECOLI_589_3OAS141, no gene assigned.
- 3-oxo-cis-myristol-7-eoyl-[acyl-carrier protein] + NADPH + H+ => (R)-3-hydroxy-cis-myristol-7-eoyl-[acyl-carrier protein] + NADP in the cytosol. ijo1366_ECOLI_223_3OAR141, no gene assigned.
- (R)-3-hydroxy-cis-myristol-7-eoyl-[acyl-carrier protein] => H2O + Trans-3-cis-7-myristoleoyl-[acyl-carrier protein] in the cytosol. ijo1366_ECOLI_190_3HAD141, no gene assigned.
- NADPH + H+ + Trans-3-cis-7-myristoleoyl-[acyl-carrier protein] => NADP + Cis-tetradec-7-enoyl-[acyl-carrier protein] (n-C14:1) in the cytosol. ijo1366_ECOLI_910_EAR141y, no gene assigned.
- H+ + Malonyl-acyl-carrierprotein- + Cis-tetradec-7-enoyl-[acyl-carrier protein] (n-C14:1) => 3-oxo-cis-palm-9-eoyl-[acyl-carrier protein] + CO2 + ACP in the cytosol. ijo1366_ECOLI_884_3OAS161, no gene assigned.
- 3-oxo-cis-palm-9-eoyl-[acyl-carrier protein] + NADPH + H+ => (R)-3-hydroxy-cis-palm-9-eoyl-[acyl-carrier protein] + NADP in the cytosol. ijo1366_ECOLI_224_3OAR161, no gene assigned.
- (R)-3-hydroxy-cis-palm-9-eoyl-[acyl-carrier protein] => H2O + Trans-3-cis-9-palmitoleoyl-[acyl-carrier protein] in the cytosol. ijo1366_ECOLI_191_3HAD161, no gene assigned.
- NADH + H+ + Trans-3-cis-9-palmitoleoyl-[acyl-carrier protein] => NAD + Cis-hexadec-9-enoyl-[acyl-carrier protein] (n-C16:1) in the cytosol. ijo1366_ECOLI_898_EAR161x, no gene assigned.
- Glycerol-3-phosphate + Cis-hexadec-9-enoyl-[acyl-carrier protein] (n-C16:1) => 1-hexadec-9-enoyl-sn-glycerol 3-phosphate + ACP in the cytosol. ijo1366_ECOLI_836_G3PAT161, no gene assigned.
- 1-hexadec-9-enoyl-sn-glycerol 3-phosphate + Cis-hexadec-9-enoyl-[acyl-carrier protein] (n-C16:1) => ACP + 1,2-dihexadec-9-enoyl-sn-glycerol 3-phosphate in the cytosol. ijo1366_ECOLI_56_AGPAT161, no gene assigned.
- ATP + ACP + ddca => PPi + AMP + ddcaACP in the cytosol. ijo1366_ECOLI_328_AACPS7, no gene assigned.
- H+ + Malonyl-acyl-carrierprotein- + ddcaACP => CO2 + ACP + 3omrsACP in the cytosol. ijo1366_ECOLI_677_3OAS140, no gene assigned.
- NADPH + H+ + 3omrsACP <=> NADP + 3hmrsACP in the cytosol. ijo1366_ECOLI_233_3OAR140, no gene assigned.
- 3hmrsACP + u3hga => H+ + ACP + u23ga in the cytosol. ijo1366_ECOLI_205_U23GAAT, no gene assigned.
- H2O + u23ga => 2 H+ + ump + lipidX in the cytosol. ijo1366_ECOLI_1029_USHD, no gene assigned.
- H2O + ump => Phosphate + uri in the cytosol. ijo1366_ECOLI_1034_NTD2, no gene assigned.
- H2O + uri => ura + rib-D in the cytosol. ijo1366_ECOLI_1035_URIH, no gene assigned.
- Phosphate + Deoxyuridine <=> ura + deoxyribose-1-phosphate in the cytosol. ijo1366_ECOLI_722_DURIPP, no gene assigned.
- Phosphate + thymd <=> thym + deoxyribose-1-phosphate in the cytosol. ijo1366_ECOLI_1121_TMDPP, no gene assigned.
- deoxyribose-1-phosphate <=> deoxyribose-5-phosphate in the cytosol. ijo1366_ECOLI_145_PPM2, no gene assigned.
- Phosphate + Deoxyinosine <=> HYXN + deoxyribose-1-phosphate in the cytosol. ijo1366_ECOLI_701_PUNP6, no gene assigned.
- PRPP + HYXN => PPi + imp in the cytosol. ijo1366_ECOLI_1054_HXPRT, no gene assigned.
- H2O + imp => Phosphate + ins in the cytosol. ijo1366_ECOLI_944_NTD11, no gene assigned.
- H2O + ins => rib-D + HYXN in the cytosol. ijo1366_ECOLI_947_INSH, no gene assigned.
- ATP + ins => ADP + H+ + imp in the cytosol. ijo1366_ECOLI_535_INSK, no gene assigned.
- H2O + imp <=> fprica in the cytosol. ijo1366_ECOLI_946_IMPC, no gene assigned.
- 10-Formyltetrahydrofolate + aicar <=> Tetrahydrofolate + fprica in the cytosol. ijo1366_ECOLI_42_AICART, no gene assigned.
- ATP + for + Tetrahydrofolate => ADP + Phosphate + 10-Formyltetrahydrofolate in the cytosol. Formate-tetrahydrofolate ligase, no gene assigned.
- H2O + methf <=> H+ + 10-Formyltetrahydrofolate in the cytosol. ijo1366_ECOLI_962_MTHFC, no gene assigned.
- 10-Formyltetrahydrofolate + gar <=> H+ + Tetrahydrofolate + fgam in the cytosol. ijo1366_ECOLI_43_GARFT, no gene assigned.
- L-Serine + Tetrahydrofolate <=> H2O + Glycine + 5-10-Methylenetetrahydrofolate in the cytosol. ijo1366_ECOLI_1146_GHMT2r, no gene assigned.
- H2O + Glycocyamine <=> Glycine + urea in the cytosol. Guanidinoacetate amidohydrolase, no gene assigned.
- D-Threonine <=> Glycine + Acetaldehyde in the cytosol. D-threonine acetaldehyde-lyase (glycine-forming), no gene assigned.
- ATP + Glycine + 5-Phosphoribosylamine <=> ADP + Phosphate + H+ + gar in the cytosol. ijo1366_ECOLI_506_PRAGSr, no gene assigned.
- H2O + NAD + Acetaldehyde => NADH + Acetate + 2 H+ in the cytosol. ijo1366_ECOLI_290_ALDD2x, no gene assigned.
- Acetyl-CoA + Citramalate <=> Acetate + L-Citramalyl-CoA in the cytosol. Acetyl-CoA:citramalate CoA-transferase, no gene assigned.
- H2O + n8aspmd <=> Acetate + Spermidine in the cytosol. N8-acetylspermidine amidohydrolase, no gene assigned.
- H2O + NADP + Acetaldehyde => NADPH + Acetate + 2 H+ in the cytosol. ijo1366_ECOLI_291_ALDD2y, no gene assigned.
- NADH + 2 H+ + 5-10-Methylenetetrahydrofolate => NAD + 5mthf in the cytosol. ijo1366_ECOLI_32_MTHFR2, no gene assigned.
- 5-10-Methylenetetrahydrofolate + dump => dtmp + dhf in the cytosol. ijo1366_ECOLI_721_TMDS, no gene assigned.
- AMP + thymd <=> adn + dtmp in the cytosol. ATP:thymidine 5'-phosphotransferase, no gene assigned.
- H2O + dtmp => Phosphate + thymd in the cytosol. ijo1366_ECOLI_717_NTD5, no gene assigned.
- ATP + dtmp <=> ADP + dTDP in the cytosol. ijo1366_ECOLI_476_DTMPK, no gene assigned.
- ATP + dTDP <=> ADP + TTP in the cytosol. ijo1366_ECOLI_475_NDPK4, no gene assigned.
- H2O + 3mob + 5-10-Methylenetetrahydrofolate => Tetrahydrofolate + 2dhp in the cytosol. ijo1366_ECOLI_221_MOHMT, no gene assigned.
- 2dhp <=> Formaldehyde + 3mob in the cytosol. 2-Hydroxy-2-isopropylbutanedioate formaldehyde-lyase, no gene assigned.
- H2O + NADP + L-Valine <=> NADPH + NH3 + H+ + 3mob in the cytosol. L-valine:NADP+ oxidoreductase (deaminating), no gene assigned.
- H2O + Acetyl-CoA + 3mob => CoA + H+ + 3c3hmp in the cytosol. ijo1366_ECOLI_219_IPPS, no gene assigned.
- H2O + 2ippm <=> 3c3hmp in the cytosol. ijo1366_ECOLI_150_IPPMIb, no gene assigned.
- H2O + ATP + L-Glutamine + fgam => ADP + Phosphate + L-Glutamate + H+ + fpram in the cytosol. ijo1366_ECOLI_484_PRFGS, no gene assigned.
- 2-Oxoglutarate + acorn <=> L-Glutamate + acg5sa in the cytosol. ijo1366_ECOLI_324_ACOTA, no gene assigned.
- ATP + L-Glutamate => ADP + glu5p in the cytosol. ijo1366_ECOLI_501_GLU5K, no gene assigned.
- NADPH + H+ + glu5p => NADP + Phosphate + glu5sa in the cytosol. ijo1366_ECOLI_827_G5SD, no gene assigned.
- glu5sa => H2O + H+ + 1pyr5c in the cytosol. ijo1366_ECOLI_828_G5SADs, no gene assigned.
- ATP + fpram => ADP + Phosphate + 2 H+ + air in the cytosol. ijo1366_ECOLI_488_PRAIS, no gene assigned.
- H2O + NAD + air => NADH + 2 for + 3 H+ + 4ampm in the cytosol. ijo1366_ECOLI_364_AMPMS2, no gene assigned.
- oxa + forcoa <=> for + oxalcoa in the cytosol. ijo1366_R07290, no gene assigned.
- ATP + 4ampm => ADP + 2mahmp in the cytosol. ijo1366_ECOLI_251_PMPK, no gene assigned.
- H+ + 4mpetz + 2mahmp => PPi + thmmp in the cytosol. ijo1366_ECOLI_152_TMPPP, no gene assigned.
- ATP + thmmp => ADP + TPP in the cytosol. ijo1366_ECOLI_564_TMPK, no gene assigned.
- GTP + L-Aspartate + imp => Phosphate + gdp + 2 H+ + dcamp in the cytosol. ijo1366_ECOLI_439_ADSS, no gene assigned.
- ATP + ump <=> ADP + udp in the cytosol. ijo1366_ECOLI_571_UMPK, no gene assigned.
- u23ga + lipidX => udp + H+ + lipidAds in the cytosol. ijo1366_ECOLI_1074_LPADSS, no gene assigned.
- ATP + lipidAds => ADP + H+ + 2,3,2'3'-Tetrakis(beta-hydroxymyristoyl)-D-glucosaminyl-1,6-beta-D-glucosamine 1,4'-bisphosphate in the cytosol. ijo1366_ECOLI_537_TDSK, no gene assigned.
- ckdo + 2,3,2'3'-Tetrakis(beta-hydroxymyristoyl)-D-glucosaminyl-1,6-beta-D-glucosamine 1,4'-bisphosphate => CMP + H+ + kdolipid4 in the cytosol. ijo1366_ECOLI_627_MOAT, no gene assigned.
- kdolipid4 + ckdo => CMP + H+ + kdo2lipid4 in the cytosol. ijo1366_ECOLI_626_MOAT2, no gene assigned.
- 3hmrsACP => H2O + tmrs2eACP in the cytosol. ijo1366_ECOLI_204_3HAD140, no gene assigned.
- NADPH + H+ + tmrs2eACP => NADP + myrsACP in the cytosol. ijo1366_ECOLI_915_EAR140y, no gene assigned.
- H+ + Malonyl-acyl-carrierprotein- + myrsACP => CO2 + ACP + 3opalmACP in the cytosol. ijo1366_ECOLI_881_3OAS160, no gene assigned.
- NADPH + H+ + 3opalmACP <=> NADP + 3hpalmACP in the cytosol. ijo1366_ECOLI_238_3OAR160, no gene assigned.
- 3hpalmACP => H2O + tpalm2eACP in the cytosol. ijo1366_ECOLI_213_3HAD160, no gene assigned.
- NADPH + H+ + tpalm2eACP => NADP + palmACP in the cytosol. ijo1366_ECOLI_918_EAR160y, no gene assigned.
- 1-hexadecanoyl-sn-glycerol 3-phosphate + palmACP => ACP + 1,2-dihexadecanoyl-sn-glycerol 3-phosphate in the cytosol. ijo1366_ECOLI_57_AGPAT160, no gene assigned.
- CTP + H+ + 1,2-dihexadecanoyl-sn-glycerol 3-phosphate => PPi + CDP-1,2-dihexadecanoylglycerol in the cytosol. ijo1366_ECOLI_644_DASYN160, no gene assigned.
- H2O + CDP-1,2-dihexadecanoylglycerol => CMP + 2 H+ + 1,2-dihexadecanoyl-sn-glycerol 3-phosphate in the cytosol. ijo1366_ECOLI_600_CDAPPA160, no gene assigned.
- L-Serine + CDP-1,2-dihexadecanoylglycerol => CMP + H+ + Phosphatidylserine (dihexadecanoyl, n-C16:0) in the cytosol. ijo1366_ECOLI_601_PSSA160, no gene assigned.
- H+ + Phosphatidylserine (dihexadecanoyl, n-C16:0) => CO2 + Phosphatidylethanolamine (dihexadecanoyl, n-C16:0) in the cytosol. ijo1366_ECOLI_928_PSD160, no gene assigned.
- H+ + Malonyl-acyl-carrierprotein- + palmACP => 3-Oxooctadecanoyl-[acyl-carrier protein] + CO2 + ACP in the cytosol. ijo1366_ECOLI_883_3OAS180, no gene assigned.
- Glycerol-3-phosphate + palmACP => 1-hexadecanoyl-sn-glycerol 3-phosphate + ACP in the cytosol. ijo1366_ECOLI_842_G3PAT160, no gene assigned.
- H2O + palmACP => H+ + ACP + hdca in the cytosol. ijo1366_ECOLI_992_FA160ACPHi, no gene assigned.
- Phosphate + H+ + myrsACP => ACP + Tetradecanoyl-phosphate (n-C14:0) in the cytosol. Acyl-(acyl carrier protein):phosphate acyltransferase (C14:0), no gene assigned.
- H2O + Tetradecanoyl-phosphate (n-C14:0) => Phosphate + 2 H+ + ttdca in the cytosol. Acylphosphatase (C14:0), no gene assigned.
- Glycerol-3-phosphate + ddcaACP => 1-dodecanoyl-sn-glycerol 3-phosphate + ACP in the cytosol. ijo1366_ECOLI_676_G3PAT120, no gene assigned.
- CTP + H+ + 1,2-dihexadec-9-enoyl-sn-glycerol 3-phosphate => PPi + CDP-1,2-dihexadec-9-enoylglycerol in the cytosol. ijo1366_ECOLI_645_DASYN161, no gene assigned.
- L-Serine + CDP-1,2-dihexadec-9-enoylglycerol => CMP + H+ + Phosphatidylserine (dihexadec-9-enoyl, n-C16:1) in the cytosol. ijo1366_ECOLI_598_PSSA161, no gene assigned.
- H+ + Phosphatidylserine (dihexadec-9-enoyl, n-C16:1) => CO2 + Phosphatidylethanolamine (dihexadec-9enoyl, n-C16:1) in the cytosol. ijo1366_ECOLI_929_PSD161, no gene assigned.
- H2O + Cis-hexadec-9-enoyl-[acyl-carrier protein] (n-C16:1) => H+ + ACP + Hexadecenoate (n-C16:1) in the cytosol. ijo1366_ECOLI_936_FA161ACPHi, no gene assigned.
- NADPH + H+ + Trans-3-cis-9-palmitoleoyl-[acyl-carrier protein] => NADP + Cis-hexadec-9-enoyl-[acyl-carrier protein] (n-C16:1) in the cytosol. ijo1366_ECOLI_911_EAR161y, no gene assigned.
- 1-tetradec-7-enoyl-sn-glycerol 3-phosphate + Cis-tetradec-7-enoyl-[acyl-carrier protein] (n-C14:1) => ACP + 1,2-ditetradec-7-enoyl-sn-glycerol 3-phosphate in the cytosol. ijo1366_ECOLI_62_AGPAT141, no gene assigned.
- H+ + Malonyl-acyl-carrierprotein- + Malonyl-CoA methyl ester => CoA + CO2 + 3-Oxo-glutaryl-[acyl-carrier protein] methyl ester in the cytosol. 3-Oxo-glutaryl-[ACP] methyl ester synthase, no gene assigned.
- NADPH + H+ + 3-Oxo-glutaryl-[acyl-carrier protein] methyl ester => NADP + 3-Hydroxyglutaryl-[acyl-carrier protein] methyl ester in the cytosol. 3-Oxo-glutaryl-[ACP] methyl ester reductase, no gene assigned.
- 3-Hydroxyglutaryl-[acyl-carrier protein] methyl ester => H2O + Enoylglutaryl-[acyl-carrier protein] methyl ester in the cytosol. 3-Oxo-glutaryl-[ACP] methyl ester dehydratase, no gene assigned.
- NADPH + H+ + Enoylglutaryl-[acyl-carrier protein] methyl ester => NADP + Glutaryl-[acyl-carrier protein] methyl ester in the cytosol. Enoylglutaryl-[ACP] methyl ester reductase, no gene assigned.
- H+ + Malonyl-acyl-carrierprotein- + Glutaryl-[acyl-carrier protein] methyl ester => CO2 + ACP + 3-Oxo-pimeloyl-[acyl-carrier protein] methyl ester in the cytosol. 3-Oxo-pimeloyl-[ACP] methyl ester synthase, no gene assigned.
- NADPH + H+ + 3-Oxo-pimeloyl-[acyl-carrier protein] methyl ester => NADP + 3-Hydroxypimeloyl-[acyl-carrier protein] methyl ester in the cytosol. 3-Oxo-pimeloyl-[ACP] methyl ester reductase, no gene assigned.
- 3-Hydroxypimeloyl-[acyl-carrier protein] methyl ester => H2O + Enoylpimeloyl-[acyl-carrier protein] methyl ester in the cytosol. 3-Oxo-pimeloyl-[ACP] methyl ester dehydratase, no gene assigned.
- NADPH + H+ + Enoylpimeloyl-[acyl-carrier protein] methyl ester => NADP + Pimeloyl-[acyl-carrier protein] methyl ester in the cytosol. Enoylpimeloyl-[ACP] methyl ester reductase, no gene assigned.
- H2O + Pimeloyl-[acyl-carrier protein] methyl ester => meoh + Pimeloyl-[acyl-carrier protein] in the cytosol. Pimeloyl-[ACP] methyl ester esterase, no gene assigned.
- L-Alanine + Pimeloyl-[acyl-carrier protein] => CO2 + ACP + 8aonn in the cytosol. 8-amino-7-oxononanoate synthase, no gene assigned.
- S-Adenosyl-L-methionine + 8aonn <=> dann + amob in the cytosol. ijo1366_ECOLI_281_AMAOTr, no gene assigned.
- ATP + CO2 + dann => ADP + Phosphate + 3 H+ + dtbt in the cytosol. ijo1366_ECOLI_453_DBTS, no gene assigned.
- S-Adenosyl-L-methionine + S + dtbt => L-Methionine + H+ + btn + dad-5 in the cytosol. ECOLI_395_BTS4, no gene assigned.
- H2O + ATP + L-Methionine => Phosphate + PPi + S-Adenosyl-L-methionine in the cytosol. ijo1366_ECOLI_526_METAT, no gene assigned.
- S-Adenosyl-L-methionine + L-Tryptophan <=> S-Adenosyl-homocysteine + Nmtrp in the cytosol. S-Adenosyl-L-methionine:L-tryptophan 2-C-methyltransferase, no gene assigned.
- S-Adenosyl-L-methionine + H+ + dms <=> S-Adenosyl-homocysteine + Trimethylsulfonium in the cytosol. S-Adenosyl-L-methionine:dimethyl-sulfide S-methyltransferase, no gene assigned.
- H2O + O2 + Nmtrp => H2O2 + Formaldehyde + L-Tryptophan in the cytosol. ijo1366_ECOLI_1111_MTRPOX, no gene assigned.
- H2O + NAD + L-Tryptophan <=> NADH + NH3 + H+ + Indolepyruvate in the cytosol. L-Tryptophan:NAD+ oxidoreductase (deaminating), no gene assigned.
- 2 S-Adenosyl-L-methionine + UroporphyrinogenIII => 2 S-Adenosyl-homocysteine + H+ + dscl in the cytosol. ijo1366_ECOLI_11_UPP3MT, no gene assigned.
- NAD + dscl => NADH + H+ + scl in the cytosol. ijo1366_ECOLI_710_SHCHD2, no gene assigned.
- Fe2+ + scl => 3 H+ + Siroheme in the cytosol. ijo1366_ECOLI_755_SHCHF, no gene assigned.
- 2 S-Adenosyl-L-methionine + cpppg3 => 2 CO2 + 2 L-Methionine + pppg9 + 2 dad-5 in the cytosol. ijo1366_ECOLI_6_CPPPGO2, no gene assigned.
- H2O2 + L-Methionine => H2O + metsox-S-L in the cytosol. ijo1366_ECOLI_1042_METOX1s, no gene assigned.
- 3 fum + pppg9 => 3 Succinate + ppp9 in the cytosol. ijo1366_ECOLI_38_PPPGO3, no gene assigned.
- Succinyl-CoA + Citramalate <=> Succinate + Citramalyl-CoA in the cytosol. Succinyl-CoA:citramalate CoA-transferase, no gene assigned.
- O2 + 2-Oxoglutarate + 5-Hydroxymethyluracil <=> H2O + CO2 + Succinate + 5-Formyluracil in the cytosol. 5-hydroxymethyluracil,2-oxoglutarate:oxygen oxidoreductase, no gene assigned.
- ATP + CoA + Succinate <=> ADP + Phosphate + Succinyl-CoA in the cytosol. ijo1366_ECOLI_461_SUCOAS, no gene assigned.
- Succinyl-CoA => mmcoa-S in the cytosol. Methylmalonyl-CoA mutase, no gene assigned.
- L-methylmalonyl-CoA <=> mmcoa-S in the cytosol. ECOLI_1097_MME, no gene assigned.
- H+ + mmcoa-S => CO2 + Propionyl-CoA in the cytosol. ijo1366_ECOLI_885_MMCD, no gene assigned.
- Phosphate + Propionyl-CoA => CoA + ppap in the cytosol. ijo1366_ECOLI_1120_PTA2, no gene assigned.
- H2O + Succinyl-CoA + thdp => CoA + sl2a6o in the cytosol. ijo1366_ECOLI_1019_THDPS, no gene assigned.
- NADP + CoA + 2-Oxoglutarate <=> NADPH + CO2 + H+ + Succinyl-CoA in the cytosol. 2-Oxoglutarate:NADP+ 2-oxidoreductase (CoA-succinylating), no gene assigned.
- Fe2+ + ppp9 => Heme + 2 H+ in the cytosol. ijo1366_ECOLI_754_FCLT, no gene assigned.
- H2O + dad-5 => 5'-deoxyribose + Adenine in the cytosol. ijo1366_ECOLI_663_5DOAN, no gene assigned.
- S-Adenosyl-L-methionine + Malonyl-CoA => S-Adenosyl-homocysteine + Malonyl-CoA methyl ester in the cytosol. Malonyl-CoA methyltransferase, no gene assigned.
- S-Adenosyl-L-methionine + Homocysteine => S-Adenosyl-homocysteine + L-Methionine + H+ in the cytosol. ijo1366_ECOLI_397_HCYSMT, no gene assigned.
- Acetyl-CoA + H+ + Malonyl-acyl-carrierprotein- => CoA + CO2 + actACP in the cytosol. ijo1366_ECOLI_301_KAS15, no gene assigned.
- NADPH + H+ + actACP <=> NADP + 3haACP in the cytosol. ijo1366_ECOLI_338_3OAR40, no gene assigned.
- 3haACP => H2O + but2eACP in the cytosol. ijo1366_ECOLI_185_3HAD40, no gene assigned.
- NADPH + H+ + but2eACP => NADP + Butyryl-ACP in the cytosol. ijo1366_ECOLI_584_EAR40y, no gene assigned.
- H+ + Malonyl-acyl-carrierprotein- + Butyryl-ACP => CO2 + ACP + 3-Oxohexanoyl-[acp] in the cytosol. ijo1366_ECOLI_585_3OAS60, no gene assigned.
- NADPH + H+ + 3-Oxohexanoyl-[acp] <=> NADP + 3hhexACP in the cytosol. ijo1366_ECOLI_232_3OAR60, no gene assigned.
- 3hhexACP => H2O + thex2eACP in the cytosol. ijo1366_ECOLI_203_3HAD60, no gene assigned.
- NADPH + H+ + thex2eACP => NADP + Hexanoyl-ACP in the cytosol. ijo1366_ECOLI_914_EAR60y, no gene assigned.
- H+ + Malonyl-acyl-carrierprotein- + Hexanoyl-ACP => CO2 + ACP + 3-oxooctanoyl-acp in the cytosol. ijo1366_ECOLI_874_3OAS80, no gene assigned.
- NADPH + H+ + 3-oxooctanoyl-acp <=> NADP + 3hoctACP in the cytosol. ijo1366_ECOLI_235_3OAR80, no gene assigned.
- 3hoctACP => H2O + toct2eACP in the cytosol. ijo1366_ECOLI_210_3HAD80, no gene assigned.
- NADPH + H+ + toct2eACP => NADP + ocACP in the cytosol. ijo1366_ECOLI_916_EAR80y, no gene assigned.
- H+ + Malonyl-acyl-carrierprotein- + ocACP => CO2 + ACP + 3-oxodecanoyl-acp in the cytosol. ijo1366_ECOLI_882_3OAS100, no gene assigned.
- NADPH + H+ + 3-oxodecanoyl-acp <=> NADP + (R)-3-Hydroxydecanoyl-[acyl-carrier protein] in the cytosol. ijo1366_ECOLI_229_3OAR100, no gene assigned.
- (R)-3-Hydroxydecanoyl-[acyl-carrier protein] => H2O + tdec2eACP in the cytosol. ijo1366_ECOLI_198_3HAD100, no gene assigned.
- tdec2eACP <=> Cis-dec-3-enoyl-[acyl-carrier protein] (n-C10:1) in the cytosol. ijo1366_ECOLI_1151_T2DECAI, no gene assigned.
- H+ + Malonyl-acyl-carrierprotein- + Cis-dec-3-enoyl-[acyl-carrier protein] (n-C10:1) => 3-oxo-cis-dodec-5-enoyl-[acyl-carrier protein] + CO2 + ACP in the cytosol. ijo1366_ECOLI_590_3OAS121, no gene assigned.
- 3-oxo-cis-dodec-5-enoyl-[acyl-carrier protein] + NADPH + H+ => (R)-3-hydroxy-cis-dodec-5-enoyl-[acyl-carrier protein] + NADP in the cytosol. ijo1366_ECOLI_222_3OAR121, no gene assigned.
- (R)-3-hydroxy-cis-dodec-5-enoyl-[acyl-carrier protein] => H2O + Trans-3-cis-5-dodecenoyl-[acyl-carrier protein] in the cytosol. ijo1366_ECOLI_188_3HAD121, no gene assigned.
- NADH + H+ + Trans-3-cis-5-dodecenoyl-[acyl-carrier protein] => NAD + Cis-dodec-5-enoyl-[acyl-carrier protein] (n-C12:1) in the cytosol. ijo1366_ECOLI_896_EAR121x, no gene assigned.
- NADH + H+ + tdec2eACP => NAD + Decanoyl-ACP in the cytosol. ijo1366_ECOLI_900_EAR100x, no gene assigned.
- NADPH + H+ + 3oddecACP <=> NADP + 3hddecACP in the cytosol. ijo1366_ECOLI_228_3OAR120, no gene assigned.
- 3hddecACP => H2O + tddec2eACP in the cytosol. ijo1366_ECOLI_197_3HAD120, no gene assigned.
- NADH + H+ + tddec2eACP => NAD + ddcaACP in the cytosol. ijo1366_ECOLI_899_EAR120x, no gene assigned.
- H2O + u3aga => Acetate + u3hga in the cytosol. ijo1366_ECOLI_1030_UHGADA, no gene assigned.
- Phosphate + Acetyl-CoA <=> CoA + actp in the cytosol. ijo1366_ECOLI_305_PTAr, no gene assigned.
- Acetyl-CoA + occoa <=> CoA + 3odcoa in the cytosol. Acetyl-CoA C-acyltransferase (octanoyl-CoA) (r), no gene assigned.
- ATP + Acetyl-CoA + hco3 => ADP + Phosphate + H+ + Malonyl-CoA in the cytosol. ijo1366_ECOLI_293_ACCOAC, no gene assigned.
- 2-Dehydro-3-deoxy-D-galactonate 6-phosphate <=> Pyruvate + DL-Glyceraldehyde 3-phosphate in the cytosol. ijo1366_ECOLI_131_DDPGALA, no gene assigned.
- Pyruvate + CTP <=> Phosphoenolpyruvate + cdp in the cytosol. CTP:pyruvate O2-phosphotransferase, no gene assigned.
- H2O + CO2 + Phosphoenolpyruvate => Phosphate + Oxaloacetate + H+ in the cytosol. ijo1366_ECOLI_631_PPC, no gene assigned.
- NAD + L-Malate <=> NADH + Oxaloacetate + H+ in the cytosol. ijo1366_ECOLI_1079_MDH, no gene assigned.
- O2 + L-Malate <=> H2O2 + Oxaloacetate in the cytosol. Malate oxidase, no gene assigned.
- Phosphoenolpyruvate + skm5p <=> Phosphate + 3psme in the cytosol. ijo1366_ECOLI_1118_PSCVT, no gene assigned.
- 3psme => Phosphate + chor in the cytosol. ijo1366_ECOLI_244_CHORS, no gene assigned.
- L-Glutamine + chor => L-Glutamate + 4adcho in the cytosol. ijo1366_ECOLI_620_ADCS, no gene assigned.
- 4adcho => Pyruvate + H+ + 4abz in the cytosol. ijo1366_ECOLI_249_ADCL, no gene assigned.
- Pyruvate + aspsa => 2 H2O + H+ + 23dhdp in the cytosol. ijo1366_ECOLI_445_DHDPS, no gene assigned.
- NADPH + H+ + 23dhdp => NADP + thdp in the cytosol. ijo1366_ECOLI_68_DHDPRy, no gene assigned.
- 2 Pyruvate + H+ => CO2 + alac-S in the cytosol. ijo1366_ECOLI_870_ACLS, no gene assigned.
- 6-hydroxymethyl-dihydropterin pyrophosphate + 4abz => PPi + dhpt in the cytosol. ijo1366_ECOLI_248_DHPS2, no gene assigned.
- chor => pphn in the cytosol. ijo1366_ECOLI_619_CHORM, no gene assigned.
- H+ + pphn => H2O + CO2 + phpyr in the cytosol. ijo1366_ECOLI_924_PPNDH, no gene assigned.
- H2O + Phosphoenolpyruvate + D-Erythrose4-phosphate => Phosphate + 2dda7p in the cytosol. ijo1366_ECOLI_727_DDPA, no gene assigned.
- 2dda7p => Phosphate + 3dhq in the cytosol. ijo1366_ECOLI_126_DHQS, no gene assigned.
- 3dhq => H2O + 3dhsk in the cytosol. ijo1366_ECOLI_183_DHQTi, no gene assigned.
- ADP + Phosphoenolpyruvate + H+ => ATP + Pyruvate in the cytosol. ijo1366_ECOLI_348_PYK, no gene assigned.
- H2O + Phosphoenolpyruvate + ara5p => Phosphate + kdo8p in the cytosol. ijo1366_ECOLI_419_KDOPS, no gene assigned.
- H2O + kdo8p => Phosphate + KDO in the cytosol. ijo1366_ECOLI_950_KDOPP, no gene assigned.
- CTP + KDO => PPi + ckdo in the cytosol. ijo1366_ECOLI_650_KDOCT2, no gene assigned.
- ATP + CMP <=> ADP + cdp in the cytosol. ijo1366_ECOLI_452_CYTK1, no gene assigned.
- ATP + cdp <=> ADP + CTP in the cytosol. ijo1366_ECOLI_451_NDPK3, no gene assigned.
- CTP + H+ + 1,2-dioctadecanoyl-sn-glycerol 3-phosphate => PPi + CDP-1,2-dioctadecanoylglycerol in the cytosol. ijo1366_ECOLI_646_DASYN180, no gene assigned.
- H2O + CDP-1,2-dioctadecanoylglycerol => CMP + 2 H+ + 1,2-dioctadecanoyl-sn-glycerol 3-phosphate in the cytosol. ijo1366_ECOLI_606_CDAPPA180, no gene assigned.
- H2O + 1,2-dioctadecanoyl-sn-glycerol 3-phosphate => 1,2-Diacyl-sn-glycerol (dioctadecanoyl, n-C18:0) + Phosphate in the cytosol. ijo1366_ECOLI_990_PAPA180, no gene assigned.
- NAD + Phosphate + DL-Glyceraldehyde 3-phosphate <=> NADH + H+ + 1,3-Bisphospho-D-glycerate in the cytosol. ijo1366_ECOLI_777_GAPD, no gene assigned.
- ATP + 3pg <=> ADP + 1,3-Bisphospho-D-glycerate in the cytosol. ijo1366_ECOLI_241_PGK, no gene assigned.
- D-Tagatose 1,6-biphosphate <=> Glycerone-phosphate + DL-Glyceraldehyde 3-phosphate in the cytosol. ijo1366_ECOLI_1149_TGBPA, no gene assigned.
- H2O + Glycerone-phosphate <=> Phosphate + dha in the cytosol. Glycerone phosphate phosphohydrolase (alkaline optimum), no gene assigned.
- Glycerone-phosphate <=> DL-Glyceraldehyde 3-phosphate in the cytosol. ijo1366_ECOLI_689_TPI, no gene assigned.
- DL-Glyceraldehyde 3-phosphate + s7p <=> D-fructose-6-phosphate + D-Erythrose4-phosphate in the cytosol. Transaldolase, no gene assigned.
- PPi + D-fructose-6-phosphate <=> Phosphate + D-fructose-1,6-bisphosphate in the cytosol. Pyrophosphate:D-fructose-6-phosphate 1-phosphotransferase, no gene assigned.
- H2O + D-fructose-1,6-bisphosphate => Phosphate + D-fructose-6-phosphate in the cytosol. ijo1366_ECOLI_752_FBP, no gene assigned.
- D-glucose-6-phosphate <=> D-fructose-6-phosphate in the cytosol. ijo1366_ECOLI_787_PGI, no gene assigned.
- H2O + D-Fructose 2,6-bisphosphate <=> Phosphate + D-fructose-6-phosphate in the cytosol. D-Fructose-2,6-bisphosphate 2-phosphohydrolase, no gene assigned.
- H2O + NAD + D-Erythrose4-phosphate <=> NADH + 2 H+ + 4per in the cytosol. ijo1366_ECOLI_726_E4PD, no gene assigned.
- NAD + 4per <=> NADH + H+ + ohpb in the cytosol. ijo1366_ECOLI_258_PERD, no gene assigned.
- Glycerone-phosphate + iasp => 2 H2O + Phosphate + quln in the cytosol. ijo1366_ECOLI_688_QULNS, no gene assigned.
- 2 H+ + PRPP + quln => CO2 + PPi + Nicotinate ribonucleotide in the cytosol. ijo1366_ECOLI_33_NNDPR, no gene assigned.
- ATP + H+ + Nicotinate ribonucleotide <=> PPi + dnad in the cytosol. ijo1366_ECOLI_519_NNATr, no gene assigned.
- ATP + dnad + NH3 => NAD + PPi + AMP + H+ in the cytosol. ijo1366_ECOLI_472_NADS1, no gene assigned.
- Glycerone-phosphate => Phosphate + mthgxl in the cytosol. ijo1366_ECOLI_687_MGSA, no gene assigned.
- NADP + Lactaldehyde <=> NADPH + H+ + mthgxl in the cytosol. lactaldehyde:NADP+ oxidoreductase, no gene assigned.
- NADPH + H+ + mthgxl => NADP + acetol in the cytosol. ijo1366_ECOLI_890_ALR2, no gene assigned.
- NADH + H+ + acetol => NAD + 12ppd-R in the cytosol. ijo1366_ECOLI_310_ALR4x, no gene assigned.
- NADP + Glycerol-3-phosphate <=> NADPH + H+ + Glycerone-phosphate in the cytosol. ijo1366_ECOLI_839_G3PD2, no gene assigned.
- H2O + xmp => Phosphate + xtsn in the cytosol. ijo1366_ECOLI_1037_NTD10, no gene assigned.
- Phosphate + xtsn <=> xan + r1p in the cytosol. ijo1366_ECOLI_1123_PUNP7, no gene assigned.
- ATP + H+ + cbi <=> Triphosphate + adocbi in the cytosol. Cobinamide adenyltransferase, no gene assigned.
- H2O + dGTP => Deoxyguanosine + C03279 in the cytosol. ECOLI_685_NTPTP1, no gene assigned.
- ATP + H+ + cbl1 <=> adocbl + C03279 in the cytosol. ECOLI_450_CBLAT, no gene assigned.
- ATP + dGDP <=> ADP + dGTP in the cytosol. ijo1366_ECOLI_469_NDPK5, no gene assigned.
- ATP + flxr => H2O + dATP + flxso in the cytosol. ECOLI_485_RNTR1c, no gene assigned.
- NADH + H+ + h2mb4p => H2O + NAD + ipdp in the cytosol. ijo1366_ECOLI_872_IPDPS, no gene assigned.
- ipdp + dmpp => PPi + Geranyldiphosphate in the cytosol. ijo1366_ECOLI_707_DMATT, no gene assigned.
- ipdp + Geranyldiphosphate => PPi + Farnesyldiphosphate in the cytosol. ijo1366_ECOLI_853_GRTT, no gene assigned.
- 5 ipdp + Farnesyldiphosphate => 5 PPi + octdp in the cytosol. ijo1366_ECOLI_767_OCTDPS, no gene assigned.
- 4hbz + octdp => PPi + 3ophb in the cytosol. ijo1366_ECOLI_255_HBZOPT, no gene assigned.
- H+ + 3ophb => CO2 + 2-Octaprenylphenol in the cytosol. ijo1366_ECOLI_239_OPHBDC, no gene assigned.
- 8 ipdp + Farnesyldiphosphate => 8 PPi + C03543 in the cytosol. ECOLI_768_UDCPDPS, no gene assigned.
- H2O + C03543 => Phosphate + H+ + Undecaprenylphosphate in the cytosol. ECOLI_1031_UDCPDP, no gene assigned.
- Undecaprenylphosphate + UDP-N-acetylmuramoyl-L-Ala-D-gamma-Glu-6-carboxy-L-Lys-(D-Ala)2 => ump + uagmda in the cytosol. ijo1366_ECOLI_1161_PAPPT3, no gene assigned.
- 8 ipdp + Farnesyldiphosphate => 8 PPi + udcpdp in the cytosol. Undecaprenyl diphosphate synthase, no gene assigned.
- ipdp <=> dmpp in the cytosol. ijo1366_ECOLI_1061_IPDDI, no gene assigned.
- ipdp + ditrans,tetracis-Heptaprenyl diphosphate <=> PPi + ditrans,pentacis-Octaprenyl diphosphate in the cytosol. ditrans,tetracis-heptaprenyl-diphosphate:isopentenyl-diphosphateheptaprenylcistransferase, no gene assigned.
- ipdp + ditrans,hexacis-Nonaprenyl diphosphate <=> PPi + all trans Decaprenyl diphosphate in the cytosol. ditrans,hexacis-nonaprenyl-diphosphate:isopentenyl-diphosphatenonaprenylcistransferase, no gene assigned.
- NADH + H+ + h2mb4p => H2O + NAD + dmpp in the cytosol. ijo1366_ECOLI_871_DMPPS, no gene assigned.
- ATP + L-Tyrosine + L-Cysteine + dxyl5p => 4hba + H2O + CO2 + PPi + AMP + L-Alanine + H+ + 4mpetz in the cytosol. ECOLI_462_THZPSN, no gene assigned.
- Pyridoxal phosphate + L-Alanine => Pyruvate + pyam5p in the cytosol. ijo1366_ECOLI_384_ALATA_L2, no gene assigned.
- ATP + L-Alanine + uamr => ADP + Phosphate + H+ + uama in the cytosol. ijo1366_ECOLI_382_UAMAS, no gene assigned.